Butanoate metabolism in an organism or community that the file does not name
Subsystem of Model Exported from COBRA Toolbox (emilpaulitz/PCM), a genome-scale metabolic model of an organism or community that the file does not name. It holds 7 reactions and 24 genes.

1. pyruvate:pyruvate acetaldehydetransferase (decarboxylating); (R00226), EC 2.2.1.6
   2 Pyruvate + H+, proton => CO2, carbon dioxide + 2-Acetolactate  (chloroplast)
   Genes: IHE45_05G169300

2. acetyl-CoA:acetyl-CoA C-acetyltransferase (R00238), EC 2.3.1.16, 2.3.1.9
   2 [FA0705] CoA 2:0 [Acetyl coenzyme A] + 4 H+, proton <=> CoA + Acetoacetyl-CoA  (chloroplast)
   Genes: lcl_JAFBII010000005.1_prot_KAH7684135.1_3598 or lcl_JAFBII010000016.1_prot_KAH7660204.1_1274 or lcl_JAFBII010000016.1_prot_KAH7660205.1_1275 or lcl_JAFBII010000016.1_prot_KAH7660206.1_1273
   Note: Evidence and GPR from Uniprot or BRENDA

3. acetyl-CoA:acetoacetyl-CoA C-acetyltransferase (thioester-hydrolysing, carboxymethyl-forming) (R01978), EC 2.3.3.10
   H2O, water + [FA0705] CoA 2:0 [Acetyl coenzyme A] + Acetoacetyl-CoA => CoA + (S)-3-Hydroxy-3-methylglutaryl-CoA  (chloroplast)
   Genes: Potri.003G120300 or Potri.001G111700 or Potri.003G120400
   Note: Evidence and GPR from Uniprot or BRENDA

4. (S)-3-hydroxy-3-methylglutaryl-CoA acetoacetate-lyase (acetyl-CoA-forming) (R01360), EC 4.1.3.4
   (S)-3-Hydroxy-3-methylglutaryl-CoA => [FA0705] CoA 2:0 [Acetyl coenzyme A] + 4 H+, proton + Acetoacetate  (chloroplast)
   Genes: Potri.001G274100 or Potri.009G068600 or Potri.006G036800 or Potri.016G035100
   Note: Evidence and GPR from Uniprot or BRENDA

5. 4-aminobutanoate:2-oxoglutarate aminotransferase (R01648), EC 2.6.1.19
   alpha-Ketoglutarate, 2-Oxoglutarate + H+, proton + 4-Aminobutanoate <=> Glutamate + Succinate semialdehyde  (chloroplast)
   Genes: Potri.016G018500 or Potri.006G020900
   Note: Evidence and GPR from Uniprot or BRENDA

6. L-glutamate 1-carboxy-lyase (4-aminobutanoate-forming) (R00261), EC 4.1.1.15
   Glutamate + H+, proton => CO2, carbon dioxide + 4-Aminobutanoate  (chloroplast)
   Genes: Potri.T059300 or Potri.010G100500 or Potri.T059200 or Potri.008G141100 or Potri.004G075300 or Potri.004G075200 or Potri.012G039000
   Note: Evidence and GPR from Uniprot or BRENDA

7. succinate-semialdehyde:NAD+ oxidoreductase (R00713), EC 1.2.1.16, 1.2.1.24
   H2O, water + NAD+ + Succinate semialdehyde => NADH + H+, proton + Succinate  (chloroplast)
   Genes: Potri.016G102000 or Potri.010G174000 or Potri.008G081900
   Note: Evidence and GPR from Uniprot or BRENDA

Genes: IHE45_05G169300, lcl_JAFBII010000005.1_prot_KAH7684135.1_3598, lcl_JAFBII010000016.1_prot_KAH7660204.1_1274, lcl_JAFBII010000016.1_prot_KAH7660205.1_1275, lcl_JAFBII010000016.1_prot_KAH7660206.1_1273, Potri.016G102000, Potri.010G174000, Potri.008G081900, Potri.001G274100, Potri.009G068600, Potri.006G036800, Potri.016G035100, Potri.003G120300, Potri.001G111700, Potri.003G120400, Potri.016G018500, Potri.006G020900, Potri.T059300, Potri.010G100500, Potri.T059200, Potri.008G141100, Potri.004G075300, Potri.004G075200, Potri.012G039000